One subsystem of GCA_030296915.1 (dienerlab/2026_strain_course), a genome-scale metabolic model of an organism or community that the file does not name: 14 reactions and 3 genes.

- H2O + Lactose-6-phosphate -> Phosphate + LACT in the cytosol. glycosyl hydrolase family 35 protein (EC 3.2.1.23), encoded by AP028031_1_1794 or AP028031_1_1980 or AP028031_1_1981.
- H2O + LACT -> D-Glucose + Galactose in the cytosol. Lactose galactohydrolase (EC 3.2.1.23), encoded by AP028031_1_1794 or AP028031_1_1980 or AP028031_1_1981. KEGG R01100, R06114; MetaNetX MNXR101000.
- H2O + LACT -> Galactose + ALPHA-D-GLUCOSE in the cytosol. Lactose galactohydrolase (EC 3.2.1.23), encoded by AP028031_1_1794 or AP028031_1_1980 or AP028031_1_1981.
- H2O + LacCer -> beta D-Galactose + Glucocerebroside in the cytosol. beta-D-Galactosyl-1,4-beta-D-glucosylceramide galactohydrolase (EC 3.2.1.23), encoded by AP028031_1_1794 or AP028031_1_1980 or AP028031_1_1981.
- H2O + 3-Ketolactose -> beta-D-Glucose + 3-Keto-beta-D-galactose in the cytosol. 3-Ketolactose galactohydrolase (EC 3.2.1.23), encoded by AP028031_1_1794 or AP028031_1_1980 or AP028031_1_1981. KEGG R04783, R06144; MetaNetX MNXR109113.
- H2O + GA1 -> Galactose + GA2 in the cytosol. Gal-beta1->3GalNAc-beta1->4Gal-beta1->4Glc-beta1->1'Cer galactohydrolase (EC 3.2.1.23), encoded by AP028031_1_1794 or AP028031_1_1980 or AP028031_1_1981. KEGG R05112, R05994; MetaNetX MNXR109324.
- H2O + GM1 <-> Galactose + GM2 in the cytosol. glycosyl hydrolase family 35 protein (EC 3.2.1.23), encoded by AP028031_1_1794 or AP028031_1_1980 or AP028031_1_1981.
- H2O + LacCer -> Galactose + Glucocerebroside in the cytosol. beta-D-Galactosyl-1,4-beta-D-glucosylceramide galactohydrolase (EC 3.2.1.23), encoded by AP028031_1_1794 or AP028031_1_1980 or AP028031_1_1981. KEGG R03355, R06099; MetaNetX MNXR108115.
- H2O + GM1 -> Galactose + GM2 in the cytosol. D-Galactosyl-N-acetyl-D-galactosaminyl-(N-acetylneuraminyl)-D- galactosyl-D-glucosylceramide galactohydrolase (EC 3.2.1.23), encoded by AP028031_1_1794 or AP028031_1_1980 or AP028031_1_1981. KEGG R04633, R06010; MetaNetX MNXR109012.
- H2O + LacCer -> Glucocerebroside + alpha-D-Galactose in the cytosol. R06099 (EC 3.2.1.23), encoded by AP028031_1_1794 or AP028031_1_1980 or AP028031_1_1981.
- H2O + GM1 -> beta D-Galactose + GM2 in the cytosol. D-Galactosyl-N-acetyl-D-galactosaminyl-(N-acetylneuraminyl)-D- galactosyl-D-glucosylceramide galactohydrolase (EC 3.2.1.23), encoded by AP028031_1_1794 or AP028031_1_1980 or AP028031_1_1981.
- H2O + GM1 -> GM2 + alpha-D-Galactose in the cytosol. D-Galactosyl-N-acetyl-D-galactosaminyl-(N-acetylneuraminyl)-D- galactosyl-D-glucosylceramide galactohydrolase (EC 3.2.1.23), encoded by AP028031_1_1794 or AP028031_1_1980 or AP028031_1_1981.
- H2O + GA1 -> beta D-Galactose + GA2 in the cytosol. Gal-beta1->3GalNAc-beta1->4Gal-beta1->4Glc-beta1->1'Cer galactohydrolase (EC 3.2.1.23), encoded by AP028031_1_1794 or AP028031_1_1980 or AP028031_1_1981.
- H2O + GA1 -> GA2 + alpha-D-Galactose in the cytosol. Gal-beta1->3GalNAc-beta1->4Gal-beta1->4Glc-beta1->1'Cer galactohydrolase (EC 3.2.1.23), encoded by AP028031_1_1794 or AP028031_1_1980 or AP028031_1_1981.

Subsystem: MUC-GLYCAN DEG